Galactose metabolism in Escherichia coli 1 2741
Subsystem of AGORA2 Escherichia coli 1 2741, a genome-scale metabolic model of Escherichia coli 1 2741, version 2.01. It holds 15 reactions and 24 genes.

1. galactose-6-phosphate isomerase, EC 5.3.1.26
   6-Phospho-D-galactose <=> D-Tagatose 6-phosphate  (cytosol)
   Genes: WP_000151727.1 or EC12741_RS25505

2. Galactitol-1-phosphate dehydrogenase, EC 1.1.1.251
   Galactitol 1-phosphate + NAD+ <=> H+ + NADH + D-Tagatose 6-phosphate  (cytosol)
   Genes: (WP_000844254.1 or EC12741_RS15780) or (WP_000844254.1 or EC12741_RS15780)

3. galactonate dehydratase, EC 4.2.1.6
   D-Galactonate => 2-Dehydro-3-deoxy-D-galactonate + H2O  (cytosol)
   Genes: (EC12741_RS08965 or WP_000705257.1) or (WP_000705257.1 or EC12741_RS08965)

4. 2-dehydro-3-deoxygalactonokinase, EC 2.7.1.58
   2-Dehydro-3-deoxy-D-galactonate + ATP => 2-Dehydro-3-deoxy-D-galactonate 6-phosphate + ADP + H+  (cytosol)
   Genes: EC12741_RS08230 or EC12741_RS08955

5. 2-dehydro-3-deoxy-6-phosphogalactonate aldolase, EC 4.1.2.21
   2-Dehydro-3-deoxy-D-galactonate 6-phosphate <=> Glyceraldehyde 3-phosphate + Pyruvate  (cytosol)
   Genes: (EC12741_RS08235 or EC12741_RS08960) or EC12741_RS12195

6. Tagatose-bisphosphate aldolase, EC 4.1.2.40
   D-Tagatose 1,6-biphosphate <=> Dihydroxyacetone phosphate + Glyceraldehyde 3-phosphate  (cytosol)
   Genes: EC12741_RS11825

7. galactitol-1-phosphate:NAD+ oxidoreductase
   Galactitol 1-phosphate + NAD+ <=> L-Tagatose 6-phosphate + NADH  (cytosol)
   Genes: WP_000844254.1 or EC12741_RS15780

8. 3-Ketolactose galactohydrolase
   3-Ketolactose + H2O <=> 3-Keto-beta-D-galactose + beta D-glucose  (cytosol)
   Genes: EC12741_RS19515

9. b-galactosidase, EC 3.2.1.23
   H2O + Lactose => D-Galactose + D-glucose  (cytosol)
   Genes: EC12741_RS19515 or EC12741_RS19515

10. Galactokinase, EC 2.7.1.6
   ATP + D-Galactose => ADP + D-galactopyranose 1-phosphate + H+  (cytosol)
   Genes: WP_000053449.1 or EC12741_RS03585

11. Galactose-1-Phosphate Uridylyltransferase, EC 2.7.7.10, 2.7.7.64
   D-galactopyranose 1-phosphate + H+ + UTP <=> Diphosphate + UDP-D-galactose(2-)  (cytosol)
   Genes: WP_000191501.1 or EC12741_RS03580

12. UDPglucose 4-Epimerase, EC 5.1.3.2
   UDPglucose <=> UDP-D-galactose(2-)  (cytosol)
   Genes: EC12741_RS03575 or WP_001265443.1

13. UDPglucose-Hexose-1-Phosphate Uridylyltransferase, EC 2.7.7.12
   D-galactopyranose 1-phosphate + UDPglucose <=> D-Glucose 1-phosphate + UDP-D-galactose(2-)  (cytosol)

14. UTP-Glucose-1-Phosphate Uridylyltransferase, EC 2.7.7.9
   D-Glucose 1-phosphate + H+ + UTP <=> Diphosphate + UDPglucose  (cytosol)
   Genes: EC12741_RS23170 or EC12741_RS15350 or WP_000718995.1 or WP_000183060.1

15. 1,4-Lactone hydroxyacylhydrolase
   1,4-Lactone + H2O <=> 4-Hydroxyacid + H+  (cytosol)
   Genes: WP_000635561.1